Cardiolipin Biosynthesis CL(15:1(9Z)/15:1(9Z)/15:1(9Z)/27:0) (SMP0011368, PW012226)

Organism: Saccharomyces cerevisiae
Category: Metabolite Pathway / Metabolic

Description:
The biosynthesis of cardiolipin (CL) begins in the endoplasmic reticulum. Glycerone phosphate interacts with an NADPH resulting in the release of NADP and glycerol 3-phosphate. Glycerol 3-phosphate reacts with glycerol-3-phosphate O-acyltransferase resulting in the release of 1-acyl-sn-glycerol 3-phosphate (lysophosphatidic acid or LysoPA). The resulting compound reacts with an acyl-CoA via lysophosphatidate acyltransferase, resulting in the release of a phosphatidic acid (PA or 1,2-diacyl-sn-glycerol 3-phosphate). Phosphatidic acid is transported to the mitochondrial outer membrane. Once in, it gets transported into the mitochondrial inner membrane. The phosphatidic acid reacts with cytidine triphosphate through a phosphatidate cytidyltransferase resulting in the release of a CDP-diacylglycerol (CDP-DG). The resulting compound reacts with a glycerol 3-phosphate through a CDP-diacylglycerol-glycerol-3-phosphate 3-phosphatidyltransferase resulting in the release of cytidine monophosphate and phosphatidylglycerophosphate (PGP). PGP reacts with phosphatidylglycerophosphatase GEP4 resulting in the release of phosphatidylglycerol (PG). PG reacts with a CDP-DG through a cardiolipin synthase resulting in the release of CL and cytidine monophosphate. Cardiolipin remodelling begins with the removal of an acyl chain to form 1-monolysocardiolipin (1-MLCL) via the lipase Cld1p. This is followed by the enzyme Taz1p transferring an acyl chain from a phospholipid (e.g. phosphatidylcholine) to reform cardiolipin.

Steps:
1. Hydrogen Ion + Glycerone phosphate + NADPH => NADP + Glycerol 3-phosphate
2. (2E)-Hexadecenoyl-CoA + Glycerol 3-phosphate => Coenzyme A + 1-palmitoylglycerol 3-phosphate; catalyst: Glycerol-3-phosphate O-acyltransferase (GPT2, SCT1)
3. Palmityl-CoA + 1-palmitoylglycerol 3-phosphate => Coenzyme A + PA(15:1(9Z)/15:1(9Z)); catalyst: oleoyl-CoA: lysophosphatidate acyltransferase (LOA1, ALE1, TGL4, SLC1, TGL5)
4. Transport: PA(15:1(9Z)/15:1(9Z)) [Mitochondrial Outer Membrane] => PA(15:1(9Z)/15:1(9Z)) [Inner Membrane]; transporter: Ups1/Mdm35p heterodimer (UPS1, MDM35)
5. Transport: PA(15:1(9Z)/15:1(9Z)) [Endoplasmic Reticulum] => PA(15:1(9Z)/15:1(9Z)) [Mitochondrial Outer Membrane]; transporter: ERMES COMPLEX (MMM1, MDM12, MDM10, MDM34)
6. Cytidine triphosphate + Hydrogen Ion + PA(15:1(9Z)/15:1(9Z)) => CDP-DG(15:1(9Z)/15:1(9Z)) + Pyrophosphate; catalyst: Phosphatidate cytidylyltransferase (CDS1, TAM41); EC 2.7.7.41
7. CDP-DG(15:1(9Z)/15:1(9Z)) + Glycerol 3-phosphate => PGP(15:1(9Z)/15:1(9Z)) + Cytidine monophosphate + Hydrogen Ion; catalyst: CDP-diacylglycerol--glycerol-3-phosphate 3-phosphatidyltransferase (PGS1); EC 2.7.8.5
8. PGP(15:1(9Z)/15:1(9Z)) + Water => PG(15:1(9Z)/15:1(9Z)) + Phosphate; catalyst: Phosphatidylglycerophosphatase GEP4, mitochondrial (GEP4); EC 3.1.3.27
9. PG(15:1(9Z)/15:1(9Z)) + CDP-DG(15:1(9Z)/27:0) => Cytidine monophosphate + Hydrogen Ion + CL(15:1(9Z)/15:1(9Z)/15:1(9Z)/27:0); catalyst: Cardiolipin synthase (CMP-forming) (CRD1); EC 2.7.8.41
10. CL(15:1(9Z)/15:1(9Z)/15:1(9Z)/27:0) => CL(15:1(9Z)/15:1(9Z)/15:1(9Z)/27:0) (the change is not specified)
11. CL(15:1(9Z)/15:1(9Z)/15:1(9Z)/27:0) => 1-MLCL(0:0/15:1(9Z)/15:1(9Z)/15:1(9Z)); catalyst: lipase Cldp1 (CENPK1137D_3078)
12. 1-MLCL(0:0/15:1(9Z)/15:1(9Z)/15:1(9Z)) => 2-MLCL(15:1(9Z)/15:1(9Z)/15:1(9Z)/0:0)
13. 2-MLCL(15:1(9Z)/15:1(9Z)/15:1(9Z)/0:0) => 2-MLCL(15:1(9Z)/15:1(9Z)/15:1(9Z)/0:0) (the change is not specified)
14. 2-MLCL(15:1(9Z)/15:1(9Z)/15:1(9Z)/0:0) => CL(15:1(9Z)/15:1(9Z)/15:1(9Z)/27:0); catalyst: transacylase Taz1p (CENPK1137D_1833)

Proteins:
Glycerol-3-phosphate O-acyltransferase 2 (GPT2, P36148); Glycerol-3-phosphate O-acyltransferase 1 (SCT1, P32784); acyl-CoA:lyso-phospholipid acyltransferase (ALE1, Q08548); Probable 1-acyl-sn-glycerol-3-phosphate acyltransferase (SLC1, P33333); Lipase 4 (TGL4, P36165); Lysophosphatidic acid:oleoyl-CoA acyltransferase 1 (LOA1, Q06508); Lipase 5 (TGL5, Q12043); CDP-diacylglycerol--glycerol-3-phosphate 3-phosphatidyltransferase (PGS1, P25578); Phosphatidate cytidylyltransferase, mitochondrial (TAM41, P53230); Phosphatidylglycerophosphatase GEP4, mitochondrial (GEP4, P38812); Protein UPS1, mitochondrial (UPS1, Q05776); Mitochondrial distribution and morphology protein 34 (MDM34, P53083); Phosphatidate cytidylyltransferase (CDS1, P38221); Mitochondrial distribution and morphology protein 35 (MDM35, O60200); Maintenance of mitochondrial morphology protein 1 (MMM1, P41800); Mitochondrial distribution and morphology protein 10 (MDM10, P18409); Mitochondrial distribution and morphology protein 12 (MDM12, Q92328); Cardiolipin synthase (CMP-forming) (CRD1, Q07560); lipase Cldp1 (CENPK1137D_3078, N1P9W4); transacylase Taz1p (CENPK1137D_1833, N1NWI7)

Metabolites:
(2E)-Hexadecenoyl-CoA; 1-MLCL(0:0/15:1(9Z)/15:1(9Z)/15:1(9Z)); 1-palmitoylglycerol 3-phosphate; 2-MLCL(15:1(9Z)/15:1(9Z)/15:1(9Z)/0:0); CDP-DG(15:1(9Z)/15:1(9Z)); CDP-DG(15:1(9Z)/27:0); CL(15:1(9Z)/15:1(9Z)/15:1(9Z)/27:0); Coenzyme A; Cytidine monophosphate; Cytidine triphosphate; Glycerol 3-phosphate; Glycerone phosphate; Hydrogen Ion; NADP; NADPH; PA(15:1(9Z)/15:1(9Z)); PG(15:1(9Z)/15:1(9Z)); PGP(15:1(9Z)/15:1(9Z)); Palmityl-CoA; Phosphate; Pyrophosphate; Water

References:
PMID 8196651, PMID 7961476, PMID 15210723, PMID 7476212, PMID 8789261, PMID 9169874, PMID 11544256, PMID 8196765, PMID 24374639, PMID 7608137, PMID 1332308, PMID 8972579, PMID 8203164